Ubiquinone and other terpenoid-quinone biosynthesis in Lactobacillus crispatus
Subsystem of Lactobacillus crispatus SJ-3C-US (Tjmoutinho/Lactobacillus), a genome-scale metabolic model of Lactobacillus crispatus. It holds 7 reactions and 1 gene.
The model file names no subsystems; reactions are grouped by the subsystem or pathway that their identifiers have in BiGG, VMH, KEGG or MetaCyc, so a group may be only a fragment of its pathway.

1. L-Tyrosine:2-oxoglutarate aminotransferase (rxn00527_c), EC 2.6.1.1, 2.6.1.5, 2.6.1.57
   2-Oxoglutarate + L-Tyrosine ⇌ L-Glutamate + p-hydroxyphenylpyruvate  (cytosol)
   Genes: 575598_._3_._peg_._575

2. all-trans-octaprenyl-diphosphate:4-hydroxybenzoate 3-octaprenyltransferase (rxn03893_c), EC 2.5.1.-, 2.5.1.39
   4-Hydroxybenzoate + Farnesylfarnesylgeraniol → PPi + H+ + 3-Octaprenyl-4-hydroxybenzoate  (cytosol)

3. 3-octaprenyl-4-hydroxybenzoate carboxy-lyase (rxn03393_c), EC 4.1.1.-
   H+ + 3-Octaprenyl-4-hydroxybenzoate → CO2 + 2-Octaprenylphenol  (cytosol)

4. rxn03397_c, EC 2.1.1.201
   S-Adenosyl-L-methionine + 2-Octaprenyl-6-methoxy-1,4-benzoquinone → S-Adenosyl-homocysteine + H+ + 2-Octaprenyl-3-methyl-6-methoxy-1,4-benzoquinone  (cytosol)

5. 2-Octaprenyl-3-methyl-6-methoxy-1,4-benzoquinone ,NADPH2:oxygen oxidoreductase (rxn04139_c), EC 1.14.13.-
   NADPH + O2 + H+ + 2-Octaprenyl-3-methyl-6-methoxy-1,4-benzoquinone → H2O + NADP + 2-Octaprenyl-3-methyl-5-hydroxy-6-methoxy-1,4-benzoquinone  (cytosol)

6. 3-demethylubiquinone-9 3-o-methyltransferase (rxn11946_c), EC 2.1.1.64
   S-Adenosyl-L-methionine + 2-Octaprenyl-3-methyl-5-hydroxy-6-methoxy-1,4-benzoquinone → S-Adenosyl-homocysteine + H+ + Ubiquinone-8  (cytosol)

7. S-adenosyl-L-methionine:3-(all-trans-octaprenyl)benzene-1,2-diol 2-O-methyltransferase (rxn03395_c), EC 2.1.1.222
   S-Adenosyl-L-methionine + 2-Octaprenyl-6-hydroxyphenol → S-Adenosyl-homocysteine + H+ + 2-Octaprenyl-6-methoxyphenol  (cytosol)